Terpenoid backbone biosynthesis in Neisseria sicca
Subsystem of 490.6 (emmamglass/PATHGENN), a genome-scale metabolic model of Neisseria sicca. It holds 11 reactions and 11 genes.
The model file names no subsystems; reactions are grouped by the subsystem or pathway that their identifiers have in BiGG, VMH, KEGG or MetaCyc, so a group may be only a fragment of its pathway.
Gene identifiers with a prefix, such as nsi:A6J88_02655, appear to be sequence matches in KEGG and can belong to other species.

1. 1-Deoxy-D-xylulose-5-phosphate isomeroreductase (rxn19646_c), EC 1.1.1.267
   2-C-methyl-D-erythritol4-phosphate + NADP <-> NADPH + H+ + 1-deoxy-D-xylulose5-phosphate  (cytosol)
   Genes: nsi:A6J88_02655

2. 2-C-methyl-D-erythritol 2,4-cyclodiphosphate synthase (rxn28646_c), EC 4.6.1.12
   2-C-methyl-D-erythritol2-4-cyclodiphosphate + CMP -> 2-phospho-4--cytidine5-diphospho-2-C-methyl-D-erythritol  (cytosol)
   Genes: nsi:A6J88_08400

3. Cdp-Me Kinase (rxn27525_c), EC 2.7.1.148
   4--cytidine5-diphospho-2-C-methyl-D-erythritol + ATP <-> ADP + H+ + 2-phospho-4--cytidine5-diphospho-2-C-methyl-D-erythritol  (cytosol)
   Genes: nsi:A6J88_13005

4. (E)-4-hydroxy-3-methylbut-2-en-1-yl-diphosphate:oxidized ferredoxin (rxn32619_c), EC 1.17.7.1
   2 H+ + 2-C-methyl-D-erythritol2-4-cyclodiphosphate + 2 Reducedferredoxin <-> H2O + 1-Hydroxy-2-methyl-2-butenyl 4-diphosphate + 2 Oxidizedferredoxin  (cytosol)
   Genes: nsi:A6J88_07695 or azz:DEW08_08080

5. (E)-4-hydroxy-3-methylbut-2-en-1-yl diphosphate reductase (rxn26481_c), EC 1.17.1.2
   1-Hydroxy-2-methyl-2-butenyl 4-diphosphate + NADH + H+ -> H2O + NAD + DMAPP  (cytosol)
   Genes: nsi:A6J88_05755 or sth:STH1670

6. (2E,6E)-farnesyl diphosphate synthetase (rxn38135_c), EC 2.5.1.1
   DMAPP + Isopentenyldiphosphate -> PPi + H+ + Geranyldiphosphate  (cytosol)
   Genes: nsi:A6J88_03535

7. (2E,6E)-farnesyl diphosphate synthase (rxn38104_c), EC 2.5.1.10
   Isopentenyldiphosphate + Geranyldiphosphate -> Farnesyldiphosphate + PPi + H+  (cytosol)
   Genes: nsi:A6J88_03535

8. (2E,6E)-Farnesyl-Diphosphate:Isopentenyl-Diphosphate Farnesyltranstransferase (Adding 5 Isopentenyl Units) (rxn09037_c), EC 2.5.1.90
   5 Isopentenyldiphosphate + Farnesyldiphosphate -> 5 PPi + 5 H+ + Farnesylfarnesylgeraniol  (cytosol)
   Genes: nsi:A6J88_05175

9. Isopentenylpyrophosphate Isomerase (rxn19936_c), EC 5.3.3.2
   Isopentenyldiphosphate <-> DMAPP  (cytosol)
   Genes: nda:Ndas_2618

10. (E)-4-hydroxy-3-methylbut-2-en-1-yl diphosphate reductase (rxn19956_c), EC 1.17.1.2
   NADPH + H+ + 1-Hydroxy-2-methyl-2-butenyl 4-diphosphate -> H2O + NADP + Isopentenyldiphosphate  (cytosol)
   Genes: nsi:A6J88_05755 or sth:STH1670

11. Di-Trans,Poly-Cis-Decaprenyl-Diphosphate:Isopentenyl-Diphosphate (rxn32376_c), EC 2.5.1.31
   trans,trans,cis-Geranylgeranyl diphosphate + 7 Isopentenyldiphosphate -> 7 PPi + 7 H+ + Bactoprenyl diphosphate  (cytosol)
   Genes: nsi:A6J88_02670